ModelinRefCondition_sqdg183_6_9_12_c (bgoli/cbmpy-dev), a genome-scale metabolic model of an organism or community that the file does not name: subsystems with one or two reactions
The model file names no subsystems; reactions are grouped by the subsystem or pathway that their identifiers have in BiGG, VMH, KEGG or MetaCyc, so a group may be only a fragment of its pathway.

- ATP + Ammonium + UTP => ADP + 2 H+ + Phosphate + CTP in the cytosol. CTP synthase (NH3) (EC 6.3.4.2), no gene assigned.
Subsystem: Nucleotide Metabolism

- Undecaprenyl-diphospho-N-acetylmuramoyl-(N-acetylglucosamine)-L-ala-D-glu-meso-2,6-diaminopimeloyl-D-ala-D-ala => H+ + Peptidoglycan subunit of Synechocystis sp. PCC8603 + Undecaprenyl diphosphate in the cytosol. Peptidoglycan subunit synthesis Synechocystis sp. PCC6803, no gene assigned.
- Peptidoglycan subunit of Synechocystis sp. PCC8603 [cytosol] => Peptidoglycan subunit of Synechocystis sp. PCC8603 [periplasm]. Flypase, no gene assigned.
Subsystem: Peptidoglycan biosynthesis

- O2 + Pyridoxine <=> Hydrogen peroxide + Pyridoxal in the cytosol. pyridoxine oxidase (EC 1.1.3.12, 1.4.3.5), no gene assigned.
- O2 + Pyridoxine 5'-phosphate <=> Hydrogen peroxide + Pyridoxal 5'-phosphate in the cytosol. pyridoxine 5'-phosphate oxidase, no gene assigned.
Subsystem: Vitamin B6 metabolism

- H2O + Nicotinamide adenine dinucleotide phosphate + Succinic semialdehyde <=> 2 H+ + Nicotinamide adenine dinucleotide phosphate - reduced + Succinate in the cytosol. succinate-semialdehyde dehydrogenase (NADP) reversible, no gene assigned.
- CO2 + H2O <=> H+ + Bicarbonate in the cytosol. HCO3 equilibration reaction (EC 4.2.1.1), no gene assigned.
Subsystem: Butanoate metabolism

- ATP + (R)-Glycerate => ADP + H+ + 3-Phospho-D-glycerate in the cytosol. glycerate kinase (EC 2.7.1.31), no gene assigned.
- H+ + 2 Glyoxylate => CO2 + 2-Hydroxy-3-oxopropanoate in the cytosol. glyoxalate carboligase (EC 4.1.1.47), no gene assigned.
Subsystem: Glyoxylate Metabolism

- H2O + S-Adenosyl-L-methionine + Precorrin 5 => H+ + Acetate + S-Adenosyl-L-homocysteine + Precorrin 6A in the cytosol. Precorrin 5 <=> Precorrin 6X (EC 2.1.1.152), no gene assigned.
- H+ + Precorrin 8 => Hydrogenobyrinate in the cytosol. precorrin-8X methylmutase (EC 5.4.99.61), no gene assigned.
Subsystem: Cofactor biosynthesis: Vitamin B12

- 2-Amino-4-hydroxy-6-(erythro-1,2,3-trihydroxypropyl)dihydropteridine triphosphate => Inorganic triphosphate + 6-Pyruvoyl-5,6,7,8-tetrahydropterin in the cytosol. 6-pyruvoyltetrahydropterin synthase (EC 4.2.3.12), no gene assigned.
Subsystem: Tetrahydrobiopterin

- 2 Hydrogen peroxide => O2 + 2 H2O in the cytosol. catalase (EC 1.11.1.21, 1.11.1.6), no gene assigned.
Subsystem: ROS Detoxification

- 5 H+ + 3 O2 + 3 Nicotinamide adenine dinucleotide phosphate - reduced + Protoheme => 3 H2O + 3 Nicotinamide adenine dinucleotide phosphate + Biliverdin + Fe2+ + Carbon monoxide in the cytosol. Heme oxygenase 1 (EC 1.14.99.3), no gene assigned.
- H+ + Nicotinamide adenine dinucleotide phosphate - reduced + Biliverdin => Nicotinamide adenine dinucleotide phosphate + Bilirubin in the cytosol. Nad(p)h biliverdin reductase (EC 1.3.1.24), no gene assigned.
Subsystem: Heme Degradation

- H+ + Nicotinamide adenine dinucleotide phosphate - reduced + Acetoacetyl-CoA => Nicotinamide adenine dinucleotide phosphate + (R)-3-Hydroxybutyryl-CoA in the cytosol. acetoacetyl CoA reductase (EC 1.1.1.36), no gene assigned.
- (R)-3-Hydroxybutyryl-CoA + Growing PHB granule => Coenzyme A + PHB granule in the cytosol. PHB synthetasa, no gene assigned.
Subsystem: PHB byosynthesis

- ATP + Diphosphate <=> ADP + Inorganic triphosphate in the cytosol. polyphosphate kinase, no gene assigned.
Subsystem: Respiration

- O2 + D-Ribulose 1,5-bisphosphate => 2 H+ + 3-Phospho-D-glycerate + 2-Phosphoglycolate in the cytosol. Ribulose-bisphosphate carboxylase (EC 1.13.11, 4.1.1.39), no gene assigned.
Subsystem: Carbon fixation

- Nicotinamide adenine dinucleotide + Dihydrolipoamide <=> H+ + Nicotinamide adenine dinucleotide - reduced + Lipoamide in the cytosol. Pyruvate dehydrogenase (dihydrolipoamide dehydrogenase) reversible (EC 1.8.1, 1.8.1.4), no gene assigned.
Subsystem: TCA cycle

- Nicotinamide adenine dinucleotide + H2O + L-Glutamate 5-semialdehyde => 2 H+ + Nicotinamide adenine dinucleotide - reduced + L-Glutamate in the cytosol. puta3 (EC 1.2.1.88, 1.5.1.12), no gene assigned.
Subsystem: Amino Acid Metabolism

- 8 H+ + 6 Reduced ferredoxin + Sulfite => 3 H2O + 6 Oxidized ferredoxin + Hydrogen sulfide in the cytosol. ferredoxin-sulfite reductase (EC 1.8.7.1), no gene assigned.
Subsystem: Sulfur Cysteine and methionine metabolism

- ATP + dIDP <=> ADP + dITP in the cytosol. nucleoside-diphosphate kinase (ATP_dIDP) (EC 2.7.4.6), no gene assigned.
- ATP + H+ + Sulfate => Diphosphate + Adenosine 5'-phosphosulfate in the cytosol. sulfate adenylyltransferase (EC 2.7.7.4), no gene assigned.
Subsystem: Nucleotides

- 2 H2O + Cyanophycin (multi-Larginyl-poli [L--aspartic acid]) polimer (n+2) => L-Aspartate + L-Arginine + Cyanophycin (multi-Larginyl-poli [L--aspartic acid]) polimer (n) in the cytosol. Cyanophycinase, no gene assigned.
- 2 ATP + L-Aspartate + L-Arginine + Cyanophycin (multi-Larginyl-poli [L--aspartic acid]) polimer (n) => 2 ADP + 2 H+ + 2 Phosphate + Cyanophycin (multi-Larginyl-poli [L--aspartic acid]) polimer (n+2) in the cytosol. Cyanophycin sinthetase, no gene assigned.
Subsystem: cyanophycin metabolism

- Flavin adenine dinucleotide oxidized [cytosol] + Glycerol 3-phosphate [cytosol] => Dihydroxyacetone phosphate [cytosol] + FADH2 [extracellular space]. glycerol-3-phosphate dehydrogenase (FAD) (EC 1.1.5.3, 1.1.99.5), no gene assigned.
- CO2 + H2O + D-Ribulose 1,5-bisphosphate => 2 H+ + 2 3-Phospho-D-glycerate in the cytosol. ribulose-bisphosphate carboxylase (EC 4.1.1.39), no gene assigned.
Subsystem: Central Metabolism

- Squalene => Diploptene in the cytosol. squalene mutase (cyclizing) (EC 5.4.99.17), no gene assigned.
- H2O + Squalene => Diplopterol in the cytosol. squalene mutase (cyclizing) (EC 4.2.1.129), no gene assigned.
Subsystem: Steroid biosynthesis

- ATP + IDP <=> ADP + ITP in the cytosol. nucleoside-diphosphate kinase (ATP_IDP) (EC 2.7.4.6), no gene assigned.
- Diphosphate + 5-Amino-1-(5-Phospho-D-ribosyl)imidazole-4-carboxamide <=> 5-Phospho-alpha-D-ribose 1-diphosphate + C04051 in the cytosol. adenine phosphoribosyltransferase (EC 2.4.2.7), no gene assigned.
Subsystem: Purine metabolism

- H+ + Nicotinamide adenine dinucleotide phosphate - reduced + 2 Farnesyl diphosphate => Nicotinamide adenine dinucleotide phosphate + 2 Diphosphate + Squalene in the cytosol. Squalene synthase (EC 2.5.1.21), no gene assigned.
Subsystem: Sterol Metabolism

- Nicotinamide adenine dinucleotide + H2O + beta-Aminopropion aldehyde => 2 H+ + Nicotinamide adenine dinucleotide - reduced + beta-Alanine in the cytosol. beta-Aminopropion aldehyde_NAD+ oxidoreductase, no gene assigned.
Subsystem: beta-Alanine metabolism

- 0.5 O2 + 2 H2O + Ammonium + Pyridoxal <=> 2 Hydrogen peroxide + Pyridoxamine in the cytosol. pyridoxal oxidase (EC 1.4.3.5), no gene assigned.
Subsystem: Pyridoxine Metabolism

- H+ + 5-Phospho-alpha-D-ribose 1-diphosphate + Nicotinamide => Diphosphate + NMN in the cytosol. NMN synthetase (EC 2.4.2.12), no gene assigned.
- ATP + H2O + L-Glutamine + Deamino-NAD+ => H+ + Nicotinamide adenine dinucleotide + Diphosphate + L-Glutamate + AMP in the cytosol. NAD synthase (glutamine-hydrolysing) (EC 6.3.5.1), no gene assigned.
Subsystem: NAD Metabolism

- H+ + Phosphoenolpyruvate + IDP => Pyruvate + ITP in the cytosol. pyruvate kinase(5) (EC 2.7.1.40), no gene assigned.
- H+ + H2O + CTP => Ammonium + UTP in the cytosol. dCTP deaminase (EC 3.5.4.13), no gene assigned.
Subsystem: Pyrimidine metabolism

- H+ + Nicotinamide adenine dinucleotide phosphate - reduced <=> Nicotinamide adenine dinucleotide phosphate + H2 in the cytosol. Bidirectional [NiFe] Hydrogenase (EC 1.12.1.3, 1.12.1.5), no gene assigned.
Subsystem: Hydrogen production

- H+ + Pyruvate + Lipoamide => CO2 + S-Acetyldihydrolipoamide in the cytosol. pyruvate dehydrogenase (lipoamide) (EC 1.2.4.1), no gene assigned.
- Coenzyme A + S-Acetyldihydrolipoamide <=> Acetyl-CoA + Dihydrolipoamide in the cytosol. pyruvate dehydrogenase (dihydrolipoamide) reversible (EC 2.3.1.12, 2.3.1.168), no gene assigned.
Subsystem: Gluconeogenesis

- ATP + L-Aspartate => ADP + 4-Phospho-L-aspartate in the cytosol. aspartate kinase, irreversible, no gene assigned.
- Nicotinamide adenine dinucleotide + L-Homoserine <=> H+ + Nicotinamide adenine dinucleotide - reduced + L-Aspartate 4-semialdehyde in the cytosol. homoserine dehydrogenase (NADH), no gene assigned.
Subsystem: Glycine, serine, alanine, and threonine metabolism

- Farnesyl diphosphate + 7 Isopentenyl diphosphate => 7 Diphosphate + all trans Decaprenyl diphosphate in the cytosol. decaprenyl synthase (EC 2.5.1.91), no gene assigned.
- Isopentenyl diphosphate + all trans Decaprenyl diphosphate => Diphosphate + Undecaprenyl diphosphate in the cytosol. undecaprenyl-diphosphate synthase, no gene assigned.
Subsystem: Polyprenyl Metabolism

- O2 + Phenylpyruvate => CO2 + 2-Hydroxyphenylacetate in the cytosol. Phenylpyruvate_oxygen oxidoreductase (hydroxylating,decarboxylating) (EC 1.13.11.27), no gene assigned.
Subsystem: Phenylalanine metabolism

- Bicarbonate [extracellular space] <=> Bicarbonate [periplasm]. Bicarbonate transport via diffusion (extracellular to periplasm), no gene assigned.
Subsystem: Transport, Outer Membrane

- D-Fructose 6-phosphate + UDPglucose => H+ + UDP + Sucrose 6-phosphate in the cytosol. sucrose phosphate synthase (EC 2.4.1.14), no gene assigned.
- H2O + Sucrose 6-phosphate => Phosphate + Sucrose in the cytosol. sucrose-phosphate phosphatase (EC 3.1.3.24), no gene assigned.
Subsystem: Glycogen and sucrose metabolism

- H+ + 3,4-Dihydroxymandelaldehyde + Nicotinamide adenine dinucleotide - reduced <=> 3,4-Dihydroxyphenylethyleneglycol + Nicotinamide adenine dinucleotide in the cytosol. 3,4-Dihydroxyphenylethyleneglycol_NAD+ oxidoreductase (EC 1.1.1.1), no gene assigned.
- 3-(4-Hydroxyphenyl)pyruvate + O2 => CO2 + Homogentisate in the cytosol. 4-Hydroxyphenylpyruvate_oxygen oxidoreductase (EC 1.13.11.27), no gene assigned.
Subsystem: Tyrosine metabolism

- Farnesyl diphosphate + Isopentenyl diphosphate => Diphosphate + Geranylgeranyl diphosphate in the cytosol. farnesyltranstransferase (EC 2.5.1.29), no gene assigned.
Subsystem: Cholesterol metabolism

- Oxidized ferredoxin + L-Cysteine + L-Tyrosine + 1-deoxy-D-xylulose => H+ + CO2 + H2O + Pyruvate + Ammonium + Reduced ferredoxin + 4-Hydroxy-benzyl alcohol + 4-Methyl-5-(2-hydroxyethyl)-thiazole in the cytosol. thiazole synthesis from xylulose, no gene assigned.
Subsystem: Thiamin Biosynthesis

- 2 H+ + 5-amino-1-(5-phospho-D-ribosyl)imidazole => Phosphate + 4-Amino-5-hydroxymethyl-2-methylpyrimidine + Glycolaldehyde in the cytosol. 4-amino-5-hydroxymethyl-2-methylpyrimidine synthetase, no gene assigned.
Subsystem: Thiamine metabolism

- ATP + L-Cysteine + D-4'-Phosphopantothenate => H+ + Diphosphate + AMP + N-((R)-4-Phosphopantothenoyl)-L-cysteine in the cytosol. 4'-Phosphopantothenate:L-cysteine ligase (EC 6.3.2, 6.3.2.5), no gene assigned.
Subsystem: CoA Biosynthesis

- Carbon monoxide [extracellular space] <=> Carbon monoxide [periplasm]. co transport via diffusion (extracellular to periplasm), no gene assigned.
Subsystem: Transport, extracellular

- H2O + L-Arginine => Urea + Ornithine in the cytosol. arginase (EC 3.5.3.1), no gene assigned.
Subsystem: Urea cycle/amino group metabolism

- ATP + D-Ribulose 5-phosphate => ADP + H+ + D-Ribulose 1,5-bisphosphate in the cytosol. phosphoribulokinase (EC 2.7.1.19), no gene assigned.
Subsystem: Calvin cycle/Pentose phosphate pathway

- Dihydroneopterin => Glycolaldehyde + 2-Amino-4-hydroxy-6-hydroxymethyl-7,8-dihydropteridine in the cytosol. dihydroneopterin aldolase, no gene assigned.
- 4-Aminobenzoate + 2-Amino-4-hydroxy-6-hydroxymethyl-7,8-dihydropteridine => H2O + Dihydropteroate in the cytosol. Dihydropteroate synthase, no gene assigned.
Subsystem: Folate biosynthesis

- ATP + H2O => ADP + Phosphate + H+ in the cytosol. Nucleoside-triphosphatase (ATP) (EC 3.6.1.15, 3.6.1.3, 3.6.1.5), no gene assigned.
Subsystem: Biomass and maintenance functions

- H+ + UTP + D-Glucose 1-phosphate <=> Diphosphate + UDPglucose in the cytosol. UTP-glucose-1-phosphate uridylyltransferase, no gene assigned.
- ATP + D-Galactose => ADP + H+ + alpha-D-Galactose 1-phosphate in the cytosol. galactokinase, no gene assigned.
Subsystem: Galactose metabolism

- CO2 + 5-amino-1-(5-phospho-D-ribosyl)imidazole <=> H+ + 5-amino-1-(5-phospho-D-ribosyl)imidazole-4-carboxylate in the cytosol. phosphoribosylaminoimidazole carboxylase (EC 4.1.1.21), no gene assigned.
Subsystem: IMP Biosynthesis

- ATP [cytosol] + H2O [cytosol] + Urea [periplasm] => ADP [cytosol] + H+ [cytosol] + Phosphate [cytosol] + Urea [cytosol]. Urea transport via ABC system (periplasm), no gene assigned.
Subsystem: Transport, ABC system

- H+ + L-Threonine O-3-phosphate => CO2 + D-1-Aminopropan-2-ol O-phosphate in the cytosol. threonine-phosphate decarboxylase, no gene assigned.
Subsystem: Vitamin B12 metabolism

- ATP + H+ + Pantetheine 4'-phosphate <=> Diphosphate + Dephospho-CoA in the cytosol. pantetheine-phosphate adenylyltransferase, no gene assigned.
Subsystem: COA SYNTHESIS

- Nicotinamide adenine dinucleotide + H2O + Indole-3-acetaldehyde => 2 H+ + Nicotinamide adenine dinucleotide - reduced + Indole-3-acetate in the cytosol. aldehyde dehydrogenase (indole-3-acetaldehyde, NAD) (EC 1.2.1.3), no gene assigned.
Subsystem: Tryptophan metabolism

- ATP + D-Alanyl-D-alanine + Reduced ferredoxin + UDP-N-acetylmuramoyl-L-alanyl-gamma-D-glutamyl-L-lysine => ADP + Phosphate + Oxidized ferredoxin + UDP-N-acetylmuramoyl-L-alanyl-gamma-D-glutamyl-L-lysyl-D-alanyl-D-alanine in the cytosol. UDP-N-acetylmuramoyl-L-alanyl-D-glutamyl-L-lysyl-D-alanyl-D-alanine synthetase (gamma-glutamate) (EC 6.3.2.10), no gene assigned.
Subsystem: Peptidoglycan Metabolism

- Hydrogen peroxide + 2 Reduced glutathione <=> 2 H2O + Oxidized glutathione in the cytosol. glutathione peridoxase, no gene assigned.
- H2O + Reduced glutathione => L-Glutamate + Cys-Gly in the cytosol. glutathione hydralase (periplasmic) (EC 3.4.19, 3.4.19.13), no gene assigned.
Subsystem: Glutathione metabolism

- Nicotinamide adenine dinucleotide + 3-Phospho-D-glycerate => H+ + Nicotinamide adenine dinucleotide - reduced + 3-Phosphohydroxypyruvate in the cytosol. phosphoglycerate dehydrogenase reversible (EC 1.1.1.95), no gene assigned.
- 5,6,7,8-Tetrahydrofolate + L-Serine <=> H2O + Glycine + 5,10-Methylenetetrahydrofolate in the cytosol. glycine hydroxymethyltransferase, reversible (EC 2.1.2.1), no gene assigned.
Subsystem: Glycine and Serine Metabolism

- ATP + H2O + Co2+ + Hydrogenobyrinate a,c diamide => ADP + 2 H+ + Phosphate + Cob(II)yrinate a,c diamide in the cytosol. cobaltochelatase (EC 6.6.1.2), no gene assigned.
Subsystem: Cofactor and Prosthetic Group Biosynthesis, Porphyrin and Chlorophyll Metabolism

- L-Glutamate 1-semialdehyde => 5-Amino-4-oxopentanoate in the cytosol. glutamate-1-semialdehyde aminotransferase, no gene assigned.
Subsystem: Heme synthesis

- D-Glucose 6-phosphate => 1D-myo-Inositol 1-phosphate in the cytosol. myo-Inositol-1-phosphate synthase (EC 5.5.1.4), no gene assigned.
Subsystem: Inositol phosphate metabolism

- 3 H+ + 3 Nicotinamide adenine dinucleotide phosphate - reduced + Geranylgeranyl diphosphate => 3 Nicotinamide adenine dinucleotide phosphate + Phytyl diphosphate in the cytosol. geranylgeranyl diphosphate reductase (EC 1.3.1.83), no gene assigned.
Subsystem: Terpenoid Biosynthesis

- chorismate + Ammonium => H+ + Pyruvate + H2O + Anthranilate in the cytosol. Anthranilate synthase 2 (EC 4.1.3.27), no gene assigned.
Subsystem: Phenylalanine, tyrosine and tryptophan biosynthesis

- Nicotinamide adenine dinucleotide + H2O + D-Glyceraldehyde <=> 2 H+ + Nicotinamide adenine dinucleotide - reduced + (R)-Glycerate in the cytosol. D-Glyceraldehyde dehydrogenase (EC 1.2.1.3), no gene assigned.
Subsystem: Glycerolipid metabolism

- S-Adenosyl-L-methionine + Demethylphylloquinone => H+ + S-Adenosyl-L-homocysteine + Phylloquinone in the cytosol. demethylphylloquinone methyltransferase (EC 2.1.1.163), no gene assigned.
Subsystem: Phylloquinone biosynthesis

- L-Serine => Pyruvate + Ammonium in the cytosol. L-serine ammonia-lyase (EC 4.3.1.15, 4.3.1.17, 4.3.1.19), no gene assigned.
Subsystem: Glycine, serine and threonine metabolism

- Acetyl-CoA + L-Serine => Coenzyme A + O-Acetyl-L-serine in the cytosol. serine O-acetyltransferase, irreversible, no gene assigned.
Subsystem: Methionine and cysteine metabolism

- ATP + Glycine + 5-Phospho-beta-D-ribosylamine => ADP + H+ + Phosphate + N1-(5-Phospho-D-ribosyl)glycinamide in the cytosol. phosphoribosylglycinamide synthetase, no gene assigned.
- ATP + L-Aspartate + 5-amino-1-(5-phospho-D-ribosyl)imidazole-4-carboxylate <=> ADP + H+ + Phosphate + (S)-2-[5-Amino-1-(5-phospho-D-ribosyl)imidazole-4-carboxamido]succinate in the cytosol. phosphoribosylaminoimidazolesuccinocarboxamide synthase, no gene assigned.
Subsystem: Purine synthesis

- 2 H+ + H2O + Urea => CO2 + 2 Ammonium in the cytosol. urease (EC 3.5.1.5), no gene assigned.
Subsystem: UREA CYCLE

- H+ + Oxalate => CO2 + Formate in the cytosol. oxalate decarboxylase (EC 4.1.1.2), no gene assigned.
Subsystem: Photorespiration/Glyoxylate Degredation

- O2 [thylakoid lumen] <=> O2 [cytosol]. O2 transport (diffusion), lumen, no gene assigned.
- H2O [thylakoid lumen] <=> H2O [cytosol]. H2O transport via diffusion (tilacoid), no gene assigned.
Subsystem: Transport: Thylakoid Membrane

- H2O + UDP-N-acetyl-D-glucosamine <=> H+ + UDP + N-Acetyl-D-mannosamine in the cytosol. UDP-N-acetyl-D-glucosamine 2-epimerase (Hydrolysis) (EC 3.2.1.183, 5.1.3.14, 5.1.3.7), no gene assigned.
Subsystem: Aminosugar metabolism

- (S)-2-Acetolactate + H+ <=> CO2 + R-Acetoin in the cytosol. Acetolactate decarboxylase (EC 4.1.1.5), no gene assigned.
Subsystem: Carbohydrate Metabolism